Pathway: Starch and sucrose metabolism - Yersinia enterocolitica subsp. enterocolitica 8081 (serotype 0:8)
KEGG pathway yen00500
Organism: Yersinia enterocolitica subsp. enterocolitica 8081 (serotype 0:8) (Prokaryotes > Bacteria > Enterobacteria > Yersinia)
Derived from the reference map by orthology, which does not show that the pathway is active here.
Class: Metabolism > Carbohydrate metabolism

Glycogen biosynthesis, glucose-1P => glycogen/starch (module M00854, complete in this genome)
(1) D-Glucose 1-phosphate => UDP-glucose. UTP + D-Glucose 1-phosphate <=> Diphosphate + UDP-glucose (R00289, EC 2.7.7.9). Catalysed by UTP--glucose-1-phosphate uridylyltransferase: galF (YE2777), galU (YE2778).
(2) UDP-glucose => Amylose. Reaction R00292. No gene is listed for this step.
(3) From the substrate of step 1: D-Glucose 1-phosphate => ADP-glucose. ATP + D-Glucose 1-phosphate <=> Diphosphate + ADP-glucose (R00948, EC 2.7.7.27). Catalysed by glucose-1-phosphate adenylyltransferase: glgC2 (YE2601), glgC (YE4011).
(4) ADP-glucose => Amylose. ADP-glucose + Amylose <=> ADP + Amylose (R02421, EC 2.4.1.21). Catalysed by starch synthase: glgA (YE4010).
(5) Amylose <=> Starch (R02110, EC 2.4.1.18). Catalysed by 1,4-alpha-glucan branching enzyme: glgB (YE4013).

Glycogen degradation, glycogen => glucose-6P (module M00855, complete in this genome)
(1) Starch => D-Glucose 1-phosphate. Starch + Orthophosphate <=> Amylose + D-Glucose 1-phosphate (R02111, EC 2.4.1.1). Catalysed by glycogen phosphorylase: malP (YE3991), glgP (YE4009); 4-alpha-glucanotransferase: malQ (YE3992); glycogen debranching enzyme: glgX (YE4012).
(2) D-Glucose 1-phosphate <=> D-Glucose 6-phosphate (R08639, EC 5.4.2.2). Catalysed by phosphoglucomutase: pgm (YE2967).

Further reactions
  D-Glucose 1-phosphate => CDP-glucose. CTP + D-Glucose 1-phosphate <=> Diphosphate + CDP-glucose (R00956, EC 2.7.7.33). Catalysed by glucose-1-phosphate cytidylyltransferase: ddhA (YE3087).
  D-Glucose => D-Glucose 6-phosphate. ATP + D-Glucose <=> ADP + D-Glucose 6-phosphate (R00299, EC 2.7.1.2). Catalysed by glucokinase: glk (YE1225).
  D-Glucose 6-phosphate <=> D-Fructose 6-phosphate (R00771, EC 5.3.1.9). Catalysed by glucose-6-phosphate isomerase: pgi (YE3870).
  alpha,alpha'-Trehalose 6-phosphate => D-Glucose + D-Glucose 6-phosphate. H2O + alpha,alpha'-Trehalose 6-phosphate <=> D-Glucose + D-Glucose 6-phosphate (R00837, EC 3.2.1.122, 3.2.1.93). Catalysed by trehalose-6-phosphate hydrolase: treC (YE3773); maltose-6'-phosphate glucosidase: aglB (YE3198).
  alpha,alpha-Trehalose => alpha,alpha'-Trehalose 6-phosphate. alpha,alpha-Trehalose + Protein N(pi)-phospho-L-histidine <=> alpha,alpha'-Trehalose 6-phosphate + Protein histidine (R02780, EC 2.7.1.201). Catalysed by sugar PTS system EIIA component: crr (YE1205); trehalose PTS system EIIBC or EIIBCA component: treB (YE3774).
  Cellobiose => 6-Phospho-beta-D-glucosyl-(1,4)-D-glucose. Protein N(pi)-phospho-L-histidine + Cellobiose <=> Protein histidine + 6-Phospho-beta-D-glucosyl-(1,4)-D-glucose (R11172, EC 2.7.1.205). Catalysed by cellobiose PTS system EIIA component: celC (YE0970), YE1291, YE4105; cellobiose PTS system EIIB component: celA (YE0967), YE1294, YE4103; cellobiose PTS system EIIC component: celB (YE0968), YE1293, YE4102, YE4104.
  6-Phospho-beta-D-glucosyl-(1,4)-D-glucose => D-Glucose 6-phosphate + D-Glucose. 6-Phospho-beta-D-glucosyl-(1,4)-D-glucose + H2O <=> D-Glucose + D-Glucose 6-phosphate (R00839, EC 3.2.1.86). Catalysed by 6-phospho-beta-glucosidase: YE3961; 6-phospho-beta-glucosidase: YE0969, ascB (YE1257), YE1292, bglA (YE1417), arbB (YE2103), bglA (YE4099).
  Starch <=> Dextrin + Maltose (R02112, EC 3.2.1.1). Catalysed by alpha-amylase: amyA (YE1962), malS (YE4160).
  Maltose => D-Glucose. Maltose + H2O <=> 2 D-Glucose (R00028, EC 3.2.1.20). Catalysed by alpha-glucosidase: malZ (YE3177), YE3359.
  Maltose => Maltose 6'-phosphate. Protein N(pi)-phospho-L-histidine + Maltose <=> Protein histidine + Maltose 6'-phosphate (R04111, EC 2.7.1.208). Catalysed by alpha-glucoside PTS system EIICB component: aglA (YE3199); sugar PTS system EIIA component: crr; maltose/glucose PTS system EIICB component: malX (YE2011).
  Maltose 6'-phosphate => D-Glucose + D-Glucose 6-phosphate. H2O + Maltose 6'-phosphate <=> D-Glucose + D-Glucose 6-phosphate (R00838, EC 3.2.1.122). Catalysed by maltose-6'-phosphate glucosidase: aglB.
  Maltose => D-Glucose + Amylose. Amylose + n D-Glucose <=> n Maltose (R05196, EC 2.4.1.25). Catalysed by 4-alpha-glucanotransferase: malQ.
  Maltodextrin => Maltose. Maltodextrin + H2O <=> Maltose (R11262, EC 3.2.1.1). Catalysed by alpha-amylase: amyA, malS.
  Sucrose => D-Glucose + D-Fructose. Sucrose + H2O <=> D-Fructose + D-Glucose (R00801, EC 3.2.1.20, 3.2.1.26). Catalysed by alpha-glucosidase: malZ, YE3359; beta-fructofuranosidase: scrB (YE0551).
  D-Fructose => D-Fructose 6-phosphate. ATP + D-Fructose <=> ADP + D-Fructose 6-phosphate (R00760, EC 2.7.1.4). Catalysed by fructokinase: scrK (YE0554), YE3185, YE4106.
  Sucrose => Sucrose 6-phosphate. Sucrose + Protein N(pi)-phospho-L-histidine <=> Sucrose 6-phosphate + Protein histidine (R00811, EC 2.7.1.211). Catalysed by sucrose PTS system EIIBCA or EIIBC component: scrA (YE0552).
  Sucrose 6-phosphate => D-Fructose + D-Glucose 6-phosphate. Sucrose 6-phosphate + H2O <=> D-Fructose + D-Glucose 6-phosphate (R03921, EC 3.2.1.26). Catalysed by beta-fructofuranosidase: scrB.
  UDP-glucose => Cellulose. UDP-glucose + Cellulose <=> UDP + Cellulose (R02889, EC 2.4.1.12). Catalysed by cellulose synthase (UDP-forming): bcsA (YE4074).

Modules complete in this genome
  Glycogen degradation, glycogen => glucose-6P (M00855)
  Glycogen biosynthesis, glucose-1P => glycogen/starch (M00854)
